A KEGG organism pathway
Organism: Aminithiophilus ramosus (Prokaryotes > Bacteria > Synergistota > Aminithiophilus)
The steps and any description are KEGG's general ones. This genome's genes are matched to them by orthology.

[Reaction sequence 1]
Step 1: Pyruvate => (S)-2-Acetolactate. (S)-2-Acetolactate + CO2 <=> 2 Pyruvate (R00226, EC 2.2.1.6). Catalysed by acetolactate synthase I/II/III large subunit: ilvB (KAR29_00110), KAR29_06055, KAR29_12450, KAR29_13765; acetolactate synthase I/III small subunit: ilvN (KAR29_00095).
Step 2: (S)-2-Acetolactate <=> 3-Hydroxy-3-methyl-2-oxobutanoic acid (R05071, EC 1.1.1.86). Catalysed by ketol-acid reductoisomerase: ilvC (KAR29_00100).
Step 3: 3-Hydroxy-3-methyl-2-oxobutanoic acid => (R)-2,3-Dihydroxy-3-methylbutanoate. (R)-2,3-Dihydroxy-3-methylbutanoate + NADP+ <=> 3-Hydroxy-3-methyl-2-oxobutanoic acid + NADPH + H+ (R04440, EC 1.1.1.86). Catalysed by ketol-acid reductoisomerase: ilvC.
  Alternative to steps 2-3: (S)-2-Acetolactate => (R)-2,3-Dihydroxy-3-methylbutanoate. (R)-2,3-Dihydroxy-3-methylbutanoate + NADP+ <=> (S)-2-Acetolactate + NADPH + H+ (R04439, EC 1.1.1.86). Catalysed by ketol-acid reductoisomerase: ilvC.
Step 4: (R)-2,3-Dihydroxy-3-methylbutanoate => 3-Methyl-2-oxobutanoic acid. (R)-2,3-Dihydroxy-3-methylbutanoate <=> 3-Methyl-2-oxobutanoic acid + H2O (R04441, EC 4.2.1.9). Catalysed by dihydroxy-acid dehydratase: ilvD (KAR29_12845).
Step 5: 3-Methyl-2-oxobutanoic acid <=> L-Valine. L-Valine + 2-Oxoglutarate <=> 3-Methyl-2-oxobutanoic acid + L-Glutamate (R01214, EC 2.6.1.42). Catalysed by branched-chain amino acid aminotransferase: KAR29_01835, KAR29_03830.
Step 6: New starting compound: 2-Oxobutanoate => (S)-2-Aceto-2-hydroxybutanoate. Pyruvate + 2-Oxobutanoate <=> (S)-2-Aceto-2-hydroxybutanoate + CO2 (R08648, EC 2.2.1.6). Catalysed by acetolactate synthase I/II/III large subunit: ilvB, KAR29_06055, KAR29_12450, KAR29_13765; acetolactate synthase I/III small subunit: ilvN.
Step 7: (S)-2-Aceto-2-hydroxybutanoate <=> (R)-3-Hydroxy-3-methyl-2-oxopentanoate (R05069, EC 1.1.1.86). Catalysed by ketol-acid reductoisomerase: ilvC.
Step 8: (R)-3-Hydroxy-3-methyl-2-oxopentanoate => (R)-2,3-Dihydroxy-3-methylpentanoate. (R)-2,3-Dihydroxy-3-methylpentanoate + NADP+ <=> (R)-3-Hydroxy-3-methyl-2-oxopentanoate + NADPH + H+ (R05068, EC 1.1.1.86). Catalysed by ketol-acid reductoisomerase: ilvC.
Step 9: (R)-2,3-Dihydroxy-3-methylpentanoate => (S)-3-Methyl-2-oxopentanoic acid. (R)-2,3-Dihydroxy-3-methylpentanoate <=> (S)-3-Methyl-2-oxopentanoic acid + H2O (R05070, EC 4.2.1.9). Catalysed by dihydroxy-acid dehydratase: ilvD.
Step 10: (S)-3-Methyl-2-oxopentanoic acid <=> L-Isoleucine. L-Isoleucine + 2-Oxoglutarate <=> (S)-3-Methyl-2-oxopentanoic acid + L-Glutamate (R02199, EC 2.6.1.42). Catalysed by branched-chain amino acid aminotransferase: KAR29_01835, KAR29_03830.

[Reaction sequence 2]
Step 1: L-2-Aminoadipate => LysW-gamma-L-alpha-aminoadipate. L-2-Aminoadipate + alpha-Aminoadipate carrier protein LysW + ATP <=> LysW-gamma-L-alpha-aminoadipate + ADP + Orthophosphate (R09775, EC 6.3.2.43). Catalysed by [lysine-biosynthesis-protein LysW]---L-2-aminoadipate ligase: lysX (KAR29_00420).
Step 2: LysW-gamma-L-alpha-aminoadipate => LysW-gamma-L-alpha-aminoadipyl 6-phosphate. LysW-gamma-L-alpha-aminoadipate + ATP <=> LysW-gamma-L-alpha-aminoadipyl 6-phosphate + ADP (R09776, EC 2.7.2.17). Catalysed by [amino group carrier protein]-L-2-aminoadipate/L-glutamate 6-kinase: KAR29_00430.
Step 3: LysW-gamma-L-alpha-aminoadipyl 6-phosphate => LysW-gamma-L-alpha-aminoadipate 6-semialdehyde. LysW-gamma-L-alpha-aminoadipyl 6-phosphate + NADPH + H+ <=> LysW-gamma-L-alpha-aminoadipate 6-semialdehyde + NADP+ + Orthophosphate (R09777, EC 1.2.1.103). Catalysed by [amino group carrier protein]-6-phospho-L-2-aminoadipate/5-phospho-L-glutamate reductase: argC (KAR29_00425).
Step 4: LysW-gamma-L-alpha-aminoadipate 6-semialdehyde => LysW-gamma-L-lysine. LysW-gamma-L-alpha-aminoadipate 6-semialdehyde + L-Glutamate <=> LysW-gamma-L-lysine + 2-Oxoglutarate (R09778, EC 2.6.1.118). Catalysed by [amino-group carrier protein]-gamma-(L-lysyl/L-ornithyl)-L-glutamate aminotransferase: KAR29_00435.
Step 5: LysW-gamma-L-lysine => L-Lysine. LysW-gamma-L-lysine + H2O <=> L-Lysine + alpha-Aminoadipate carrier protein LysW (R09779, EC 3.5.1.130). Catalysed by [amino group carrier protein]-lysine/ornithine hydrolase: KAR29_00440.

[Reaction sequence 3]
Step 1: 3-Methyl-2-oxobutanoic acid + Acetyl-CoA => alpha-Isopropylmalate. alpha-Isopropylmalate + CoA <=> Acetyl-CoA + 3-Methyl-2-oxobutanoic acid + H2O (R01213, EC 2.3.3.13). Catalysed by 2-isopropylmalate synthase: KAR29_00105.
Step 2: alpha-Isopropylmalate => (2R,3S)-3-Isopropylmalate. alpha-Isopropylmalate <=> 2-Isopropylmaleate + H2O (R03968, EC 4.2.1.33). Catalysed by 3-isopropylmalate/(R)-2-methylmalate dehydratase large subunit: KAR29_04620, KAR29_05975; 3-isopropylmalate/(R)-2-methylmalate dehydratase small subunit: KAR29_04615, leuD (KAR29_05980), KAR29_05990. Then: (2R,3S)-3-Isopropylmalate <=> 2-Isopropylmaleate + H2O (R04001, EC 4.2.1.33). Catalysed by 3-isopropylmalate/(R)-2-methylmalate dehydratase large subunit: KAR29_04620, KAR29_05975; 3-isopropylmalate/(R)-2-methylmalate dehydratase small subunit: KAR29_04615, leuD, KAR29_05990.
Step 3: (2R,3S)-3-Isopropylmalate => 4-Methyl-2-oxopentanoate. (2R,3S)-3-Isopropylmalate + NAD+ <=> (2S)-2-Isopropyl-3-oxosuccinate + NADH + H+ (R04426, EC 1.1.1.85). Catalysed by 3-isopropylmalate dehydrogenase: KAR29_04610. Then: 4-Methyl-2-oxopentanoate + CO2 <=> (2S)-2-Isopropyl-3-oxosuccinate (R01652). Non-enzymatic.

[Reaction sequence 4 (genes listed for only part of it)]
Step 1: Oxaloacetate + Acetyl-CoA => Citrate. Reaction R00351. No gene is listed for this step.
Step 2: Citrate => Isocitrate. Citrate <=> cis-Aconitate + H2O (R01325, EC 4.2.1.3). Catalysed by aconitate hydratase: KAR29_04080, KAR29_12165. Then: Isocitrate <=> cis-Aconitate + H2O (R01900, EC 4.2.1.3). Catalysed by aconitate hydratase: KAR29_04080, KAR29_12165. Alternatively: Citrate <=> Isocitrate (R01324, EC 4.2.1.3). Catalysed by aconitate hydratase: KAR29_04080, KAR29_12165.
Step 3: Isocitrate => 2-Oxoglutarate. Isocitrate + NADP+ <=> Oxalosuccinate + NADPH + H+ (R01899, EC 1.1.1.42). Catalysed by isocitrate dehydrogenase: icd (KAR29_04075), icd (KAR29_12170). Then: Oxalosuccinate <=> 2-Oxoglutarate + CO2 (R00268, EC 1.1.1.42). Catalysed by isocitrate dehydrogenase: icd. Alternatively: Isocitrate + NADP+ <=> 2-Oxoglutarate + CO2 + NADPH + H+ (R00267, EC 1.1.1.42). Catalysed by isocitrate dehydrogenase: icd.

[Reaction sequence 5 (genes listed for only part of it)]
Step 1: L-Glutamate => LysW-L-glutamate. Reaction R10929. No gene is listed for this step.
Step 2: LysW-L-glutamate => LysW-L-glutamyl 5-phosphate. LysW-L-glutamate + ATP <=> LysW-L-glutamyl 5-phosphate + ADP (R10930, EC 2.7.2.19). Catalysed by [amino group carrier protein]-L-2-aminoadipate/L-glutamate 6-kinase: KAR29_00430.
Step 3: LysW-L-glutamyl 5-phosphate => LysW-L-glutamate 5-semialdehyde. LysW-L-glutamyl 5-phosphate + NADPH + H+ <=> LysW-L-glutamate 5-semialdehyde + NADP+ + Orthophosphate (R10931, EC 1.2.1.106). Catalysed by [amino group carrier protein]-6-phospho-L-2-aminoadipate/5-phospho-L-glutamate reductase: argC.
Step 4: LysW-L-glutamate 5-semialdehyde => LysW-L-ornithine. LysW-L-glutamate 5-semialdehyde + L-Glutamate <=> LysW-L-ornithine + 2-Oxoglutarate (R10932, EC 2.6.1.-). Catalysed by [amino-group carrier protein]-gamma-(L-lysyl/L-ornithyl)-L-glutamate aminotransferase: KAR29_00435.
Step 5: LysW-L-ornithine => L-Ornithine. LysW-L-ornithine + H2O <=> L-Ornithine + alpha-Aminoadipate carrier protein LysW (R10933, EC 3.5.1.132). Catalysed by [amino group carrier protein]-lysine/ornithine hydrolase: KAR29_00440.

[Reaction sequence 6 (genes listed for only part of it)]
Step 1: Pyruvate => (R)-2-Methylmalate. Reaction R07399. No gene is listed for this step.
Step 2: (R)-2-Methylmalate => 2-Methylmaleate. (R)-2-Methylmalate <=> 2-Methylmaleate + H2O (R03896, EC 4.2.1.35). Catalysed by 3-isopropylmalate/(R)-2-methylmalate dehydratase large subunit: KAR29_04620, KAR29_05975; 3-isopropylmalate/(R)-2-methylmalate dehydratase small subunit: KAR29_04615, leuD, KAR29_05990.
Step 3: 2-Methylmaleate => D-erythro-3-Methylmalate. 2-Methylmaleate + H2O <=> D-erythro-3-Methylmalate (R03898, EC 4.2.1.35). Catalysed by 3-isopropylmalate/(R)-2-methylmalate dehydratase large subunit: KAR29_04620, KAR29_05975; 3-isopropylmalate/(R)-2-methylmalate dehydratase small subunit: KAR29_04615, leuD, KAR29_05990.
Step 4: D-erythro-3-Methylmalate => 2-Oxobutanoate. 2-Oxobutanoate + CO2 + NADH + H+ <=> D-erythro-3-Methylmalate + NAD+ (R00994, EC 1.1.1.85). Catalysed by 3-isopropylmalate dehydrogenase: KAR29_04610.

[Further reactions]
  (R)-2-Hydroxybutane-1,2,4-tricarboxylate => (Z)-But-1-ene-1,2,4-tricarboxylate. (R)-2-Hydroxybutane-1,2,4-tricarboxylate <=> (Z)-But-1-ene-1,2,4-tricarboxylate + H2O (R03444, EC 4.2.1.114). Catalysed by methanogen homoaconitase large subunit: KAR29_05985.
  (Z)-But-1-ene-1,2,4-tricarboxylate => Homoisocitrate. Homoisocitrate <=> (Z)-But-1-ene-1,2,4-tricarboxylate + H2O (R04371, EC 4.2.1.114). Catalysed by methanogen homoaconitase large subunit: KAR29_05985.
  (R)-2-Hydroxybutane-1,2,4-tricarboxylate <=> Homoisocitrate (R09720, EC 4.2.1.114). Catalysed by methanogen homoaconitase large subunit: KAR29_05985.
  Homoisocitrate => 2-Oxoadipate. Homoisocitrate + NAD+ <=> 2-Oxoadipate + CO2 + NADH + H+ (R01934, EC 1.1.1.87). Catalysed by methanogen homoisocitrate dehydrogenase: KAR29_05995.
  (R)-(Homo)2-citrate => cis-(Homo)2-aconitate. (R)-(Homo)2-citrate <=> cis-(Homo)2-aconitate + H2O (R10392, EC 4.2.1.114). Catalysed by methanogen homoaconitase large subunit: KAR29_05985.
  cis-(Homo)2-aconitate => (-)-threo-Iso(homo)2-citrate. cis-(Homo)2-aconitate + H2O <=> (-)-threo-Iso(homo)2-citrate (R10393, EC 4.2.1.114). Catalysed by methanogen homoaconitase large subunit: KAR29_05985.
  (R)-(Homo)2-citrate <=> (-)-threo-Iso(homo)2-citrate (R10391, EC 4.2.1.114). Catalysed by methanogen homoaconitase large subunit: KAR29_05985.
  (-)-threo-Iso(homo)2-citrate => 2-Oxopimelate. (-)-threo-Iso(homo)2-citrate + NAD+ <=> 2-Oxopimelate + CO2 + NADH + H+ (R08214, EC 1.1.1.-). Catalysed by methanogen homoisocitrate dehydrogenase: KAR29_05995.
  (R)-(Homo)3-citrate => cis-(Homo)3-aconitate. (R)-(Homo)3-citrate <=> cis-(Homo)3-aconitate + H2O (R10395, EC 4.2.1.114). Catalysed by methanogen homoaconitase large subunit: KAR29_05985.
  cis-(Homo)3-aconitate => (-)-threo-Iso(homo)3-citrate. cis-(Homo)3-aconitate + H2O <=> (-)-threo-Iso(homo)3-citrate (R10396, EC 4.2.1.114). Catalysed by methanogen homoaconitase large subunit: KAR29_05985.
  (R)-(Homo)3-citrate <=> (-)-threo-Iso(homo)3-citrate (R10394, EC 4.2.1.114). Catalysed by methanogen homoaconitase large subunit: KAR29_05985.
  (-)-threo-Iso(homo)3-citrate => 2-Oxosuberate. (-)-threo-Iso(homo)3-citrate + NAD+ <=> 2-Oxosuberate + CO2 + NADH + H+ (R08215, EC 1.1.1.-). Catalysed by methanogen homoisocitrate dehydrogenase: KAR29_05995.
  N-Acetylornithine => L-Ornithine. N-Acetylornithine + H2O <=> Acetate + L-Ornithine (R00669, EC 3.5.1.16). Catalysed by acetylornithine deacetylase: KAR29_00820, KAR29_00865, KAR29_13795.
  L-Aspartate => 4-Phospho-L-aspartate. ATP + L-Aspartate <=> ADP + 4-Phospho-L-aspartate (R00480, EC 2.7.2.4). Catalysed by aspartate kinase: KAR29_09450.
  4-Phospho-L-aspartate => L-Aspartate 4-semialdehyde. L-Aspartate 4-semialdehyde + Orthophosphate + NADP+ <=> 4-Phospho-L-aspartate + NADPH + H+ (R02291, EC 1.2.1.11). Catalysed by aspartate-semialdehyde dehydrogenase: KAR29_09445.
  Links 2-Oxoglutarate + L-Phenylalanine and L-Glutamate + Phenylpyruvate. L-Phenylalanine + 2-Oxoglutarate <=> Phenylpyruvate + L-Glutamate (R00694, EC 2.6.1.1). Catalysed by aspartate aminotransferase: KAR29_11830.
  Links 2-Oxoglutarate + L-Tyrosine and L-Glutamate + 3-(4-Hydroxyphenyl)pyruvate. L-Tyrosine + 2-Oxoglutarate <=> 3-(4-Hydroxyphenyl)pyruvate + L-Glutamate (R00734, EC 2.6.1.1). Catalysed by aspartate aminotransferase: KAR29_11830.
  2-Oxoglutarate => Succinyl-CoA. 2 Reduced ferredoxin + Succinyl-CoA + CO2 + 2 H+ <=> 2 Oxidized ferredoxin + 2-Oxoglutarate + CoA (R01197, EC 1.2.7.11, 1.2.7.3). Catalysed by 2-oxoglutarate/2-oxoacid ferredoxin oxidoreductase subunit alpha: KAR29_04575, KAR29_06570, vorB (KAR29_07435); 2-oxoglutarate/2-oxoacid ferredoxin oxidoreductase subunit beta: KAR29_04570, KAR29_06575, KAR29_07430; 2-oxoglutarate ferredoxin oxidoreductase subunit delta: KAR29_06565, KAR29_07440; 2-oxoglutarate ferredoxin oxidoreductase subunit gamma: KAR29_06580, KAR29_07425.
  Homoisocitrate => Oxaloglutarate. Homoisocitrate + NAD+ <=> Oxaloglutarate + NADH + H+ (R04862, EC 1.1.1.87). Catalysed by methanogen homoisocitrate dehydrogenase: KAR29_05995.
  Oxaloglutarate => 2-Oxoadipate. Oxaloglutarate <=> 2-Oxoadipate + CO2 (R01936, EC 1.1.1.87). Catalysed by methanogen homoisocitrate dehydrogenase: KAR29_05995.
  2-Oxoadipate <=> L-2-Aminoadipate. L-2-Aminoadipate + 2-Oxoglutarate <=> 2-Oxoadipate + L-Glutamate (R01939, EC 2.6.1.39). Catalysed by 2-aminoadipate transaminase: KAR29_06285, KAR29_06290, KAR29_11870, KAR29_12335.
  Pyruvate => Acetyl-CoA. 2 Reduced ferredoxin + Acetyl-CoA + CO2 + 2 H+ <=> 2 Oxidized ferredoxin + Pyruvate + CoA (R01196, EC 1.2.7.1, 1.2.7.11). Catalysed by 2-oxoglutarate/2-oxoacid ferredoxin oxidoreductase subunit alpha: KAR29_04575, KAR29_06570, vorB; 2-oxoglutarate/2-oxoacid ferredoxin oxidoreductase subunit beta: KAR29_04570, KAR29_06575, KAR29_07430; pyruvate-ferredoxin/flavodoxin oxidoreductase: nifJ (KAR29_04055), nifJ (KAR29_10210).
  Pyruvate => Acetyl-CoA. Pyruvate + CoA + Oxidized flavodoxin <=> Acetyl-CoA + CO2 + Reduced flavodoxin (R10866, EC 1.2.8.1). Catalysed by pyruvate-ferredoxin/flavodoxin oxidoreductase: nifJ.
  2-Oxobutanoate <=> (S)-2-Aminobutanoate. (S)-2-Aminobutanoate + 2-Oxoglutarate <=> 2-Oxobutanoate + L-Glutamate (R10991, EC 2.6.1.42). Catalysed by branched-chain amino acid aminotransferase: KAR29_01835, KAR29_03830.
  Oxaloacetate <=> L-Aspartate. L-Aspartate + 2-Oxoglutarate <=> Oxaloacetate + L-Glutamate (R00355, EC 2.6.1.1). Catalysed by aspartate aminotransferase: KAR29_11830.
  alpha-Isopropylmalate => (2R,3S)-3-Isopropylmalate. (2R,3S)-3-Isopropylmalate <=> alpha-Isopropylmalate (R10170, EC 4.2.1.33). Catalysed by 3-isopropylmalate/(R)-2-methylmalate dehydratase large subunit: KAR29_04620, KAR29_05975; 3-isopropylmalate/(R)-2-methylmalate dehydratase small subunit: KAR29_04615, leuD, KAR29_05990.
  (2R,3S)-3-Isopropylmalate => 4-Methyl-2-oxopentanoate. (2R,3S)-3-Isopropylmalate + NAD+ <=> 4-Methyl-2-oxopentanoate + CO2 + NADH + H+ (R10052, EC 1.1.1.85). Catalysed by 3-isopropylmalate dehydrogenase: KAR29_04610.
  4-Methyl-2-oxopentanoate <=> L-Leucine. L-Leucine + 2-Oxoglutarate <=> 4-Methyl-2-oxopentanoate + L-Glutamate (R01090, EC 2.6.1.42). Catalysed by branched-chain amino acid aminotransferase: KAR29_01835, KAR29_03830.
  L-Alanine <=> Pyruvate. L-Alanine + Glyoxylate <=> Pyruvate + Glycine (R00369, EC 2.6.1.44, 2.6.1.-). Catalysed by alanine-glyoxylate transaminase / serine-glyoxylate transaminase / serine-pyruvate transaminase: KAR29_07390; 2-aminoadipate transaminase: KAR29_06285, KAR29_06290, KAR29_11870, KAR29_12335.
  2-(2'-Methylthio)ethylmalic acid <=> 3-(2'-Methylthio)ethylmalic acid (R08620, EC 4.2.1.170). Catalysed by 3-isopropylmalate/(R)-2-methylmalate dehydratase large subunit: KAR29_04620, KAR29_05975.
  Links 2-Oxo-5-methylthiopentanoic acid and Homomethionine. 2-Oxo-5-methylthiopentanoic acid + L-Amino acid <=> Homomethionine + 2-Oxo acid (R08622, EC 2.6.1.-). Catalysed by branched-chain amino acid aminotransferase: KAR29_01835, KAR29_03830.
  2-(3'-Methylthio)propylmalic acid <=> 3-(3'-Methylthio)propylmalic acid (R08624, EC 4.2.1.170). Catalysed by 3-isopropylmalate/(R)-2-methylmalate dehydratase large subunit: KAR29_04620, KAR29_05975.
  Links 2-Oxo-6-methylthiohexanoic acid and Dihomomethionine. 2-Oxo-6-methylthiohexanoic acid + L-Amino acid <=> Dihomomethionine + 2-Oxo acid (R08626, EC 2.6.1.-). Catalysed by branched-chain amino acid aminotransferase: KAR29_01835, KAR29_03830.
  2-(4'-Methylthio)butylmalic acid <=> 3-(4'-Methylthio)butylmalic acid (R08628, EC 4.2.1.170). Catalysed by 3-isopropylmalate/(R)-2-methylmalate dehydratase large subunit: KAR29_04620, KAR29_05975.
  2-(5'-Methylthio)pentylmalic acid <=> 3-(5'-Methylthio)pentylmalic acid (R08634, EC 4.2.1.170). Catalysed by 3-isopropylmalate/(R)-2-methylmalate dehydratase large subunit: KAR29_04620, KAR29_05975.
  2-(6'-Methylthio)hexylmalic acid <=> 3-(6'-Methylthio)hexylmalic acid (R08641, EC 4.2.1.170). Catalysed by 3-isopropylmalate/(R)-2-methylmalate dehydratase large subunit: KAR29_04620, KAR29_05975.
  2-(7'-Methylthio)heptylmalic acid <=> 3-(7'-Methylthio)heptylmalic acid (R08645, EC 4.2.1.170). Catalysed by 3-isopropylmalate/(R)-2-methylmalate dehydratase large subunit: KAR29_04620, KAR29_05975.

Name of this pathway: 2-Oxocarboxylic acid metabolism - Aminithiophilus ramosus
KEGG pathway aram01210
Class: Pathway map

[Modules complete in this genome]
  Valine/isoleucine biosynthesis, pyruvate => valine / 2-oxobutanoate => isoleucine (M00019)
  Lysine biosynthesis, mediated by LysW, 2-aminoadipate => lysine (M00031)
  Leucine biosynthesis, 2-oxoisovalerate => 2-oxoisocaproate (M00432)
  Pyruvate oxidation, pyruvate => acetyl-CoA (M00307)
